A KEGG organism pathway
Organism: Paenarthrobacter sp. YJN-5 (Prokaryotes > Bacteria > Actinomycetota > Paenarthrobacter)
Projected from a reference pathway through KEGG orthologs, so not all of it need apply to this organism.
Only part of this genome's gene assignments is listed here.

Reaction sequence 1 (genes listed for only part of it):
1) Glycine + NAD+ => ADP-5-ethyl-4-methylthiazole-2-carboxylate. Reaction R12026.
2) ADP-5-ethyl-4-methylthiazole-2-carboxylate => 2-(2-Carboxy-4-methylthiazol-5-yl)ethyl phosphate. Reaction R10711.
3) New starting compound: Aminoimidazole ribotide => 4-Amino-2-methyl-5-(phosphooxymethyl)pyrimidine. Aminoimidazole ribotide + S-Adenosyl-L-methionine <=> 4-Amino-2-methyl-5-(phosphooxymethyl)pyrimidine + 5'-Deoxyadenosine + L-Methionine + Formate + CO (R03472, EC 4.1.99.17). Catalysed by phosphomethylpyrimidine synthase: thiC (HMI59_09645).
4) 4-Amino-2-methyl-5-(phosphooxymethyl)pyrimidine => 4-Amino-5-hydroxymethyl-2-methylpyrimidine diphosphate. ATP + 4-Amino-2-methyl-5-(phosphooxymethyl)pyrimidine <=> ADP + 4-Amino-5-hydroxymethyl-2-methylpyrimidine diphosphate (R04509, EC 2.7.4.7). Catalysed by hydroxymethylpyrimidine/phosphomethylpyrimidine kinase: thiD (HMI59_10065).
5) 4-Amino-5-hydroxymethyl-2-methylpyrimidine diphosphate + 2-(2-Carboxy-4-methylthiazol-5-yl)ethyl phosphate => Thiamin monophosphate. Reaction R10712.
6) Thiamin monophosphate => Thiamin diphosphate. ATP + Thiamin monophosphate <=> ADP + Thiamin diphosphate (R00617, EC 2.7.4.16). Catalysed by thiamine-monophosphate kinase: thiL (HMI59_08655).

Further reactions:
Glycine => Iminoglycine. Glycine + Oxygen <=> Iminoglycine + Hydrogen peroxide (R07463, EC 1.4.3.19). Catalysed by glycine oxidase: thiO (HMI59_06995).
4-Amino-5-hydroxymethyl-2-methylpyrimidine => 4-Amino-2-methyl-5-(phosphooxymethyl)pyrimidine. ATP + 4-Amino-5-hydroxymethyl-2-methylpyrimidine <=> ADP + 4-Amino-2-methyl-5-(phosphooxymethyl)pyrimidine (R03471, EC 2.7.1.49). Catalysed by hydroxymethylpyrimidine/phosphomethylpyrimidine kinase: thiD.
Thiamin diphosphate => Thiamin triphosphate. Thiamin diphosphate + ADP <=> Thiamin triphosphate + AMP (R11319, EC 2.7.4.3). Catalysed by adenylate kinase: HMI59_06225.

This pathway is Thiamine metabolism - Paenarthrobacter sp. YJN-5.
KEGG pathway payj00730
Class: Metabolism > Metabolism of cofactors and vitamins
